Organism: Pseudomonas aeruginosa PAO1
Source: PAMDB

## Proteins
Glycerol-3-phosphate acyltransferase (plsB, PA3673); Phosphatidylserine decarboxylase proenzyme (psd, PA4957)

## Metabolites
Coenzyme A; Phosphate; Dihydroxyacetone phosphate; L-Serine; Carbon dioxide; Water; NADP; NADPH; Pyrophosphate; Hydrogen Ion; PE(14:0/14:0); Cytidine triphosphate; Cytidine monophosphate; PG(16:0/16:0); PS(14:0/14:0); Glycerol 3-phosphate; PGP(16:0/16:0); Stearoyl-CoA; Ethanolamine

Pathway: phospholipid biosynthesis CL(16:0/16:0/14:0/14:0)